One subsystem of TRUNC_100 (petemeng/metagenomics-best-practices), a genome-scale metabolic model of an organism or community that the file does not name: 4 reactions and 3 genes.

- Pyruvate + NAD + CoA => CO2 + NADH + Acetyl-CoA in the cytosol. pyruvate:NAD+ 2-oxidoreductase (CoA-acetylating) (EC 1.2.1.104), encoded by TRUNC_100__k141_31077_37.
- Phosphate + Acetyl-CoA <=> CoA + Acetylphosphate in the cytosol. acetyl-CoA:phosphate acetyltransferase (EC 2.3.1.8), encoded by TRUNC_100__k141_55353_42.
- ATP + Acetate <=> ADP + Acetylphosphate in the cytosol. ATP:acetate phosphotransferase (EC 2.7.2.1), encoded by TRUNC_100__k141_13204_22.
- ATP + Propionate <=> ADP + Propionyl phosphate in the cytosol. ATP:propanoate phosphotransferase (EC 2.7.2.15, 2.7.2.1), encoded by TRUNC_100__k141_13204_22.

Genes: TRUNC_100__k141_31077_37, TRUNC_100__k141_55353_42, TRUNC_100__k141_13204_22

Subsystem: pyruvate fermentation to acetate II